Lysine biosynthesis in Latilactobacillus curvatus
Subsystem of Latilactobacillus_curvatus_ELA214061_testmultiplegenomes (TheMEMOLab/SalmonMicrobialGenomeAtlas_SMGA), a genome-scale metabolic model of Latilactobacillus curvatus. It holds 4 reactions and 2 genes.
The model file names no subsystems; reactions are grouped by the subsystem or pathway that their identifiers have in BiGG, VMH, KEGG or MetaCyc, so a group may be only a fragment of its pathway.

1. N Succinyl LL 2 6 diaminoheptanedioate amidohydrolase, EC 3.5.1.18
   H2O + N-Succinyl-LL-2,6-diaminoheptanedioate ⇌ Succinate + LL-2,6-Diaminoheptanedioate  (cytosol)
   Genes: Latilactobacillus_curvatus_ELA214061__testmultiplegenomes.RAST.CDS.787

2. UDP N acetylmuramoyl L alanyl D glutamate L meso 2 6 diaminoheptanedioate gamma ligase ADP forming, EC 6.3.2.13
   ATP + UDP-N-acetylmuramoyl-L-alanyl-D-glutamate + 26dap_M → ADP + Phosphate + H+ + UDP-N-acetylmuramoyl-L-alanyl-D-gamma-glutamyl-meso-2,6-diaminopimelate  (cytosol)
   Genes: unknown gene

3. UDP N acetylmuramoyl L alanyl D glutamyl meso 2 6 diaminoheptanedioate D alanyl D alanine ligaseADP forming, EC 6.3.2.10, 6.3.2.15
   ATP + D-Alanyl-D-alanine + UDP-N-acetylmuramoyl-L-alanyl-D-gamma-glutamyl-meso-2,6-diaminopimelate → ADP + Phosphate + H+ + UDP-N-acetylmuramoyl-L-alanyl-D-glutamyl-meso-2,6-diaminopimeloyl-D-alanyl-D-alanine  (cytosol)
   Genes: Latilactobacillus_curvatus_ELA214061__testmultiplegenomes.RAST.CDS.483

4. R04336, EC 3.5.99.-
   l2a6o → H2O + H+ + 2,3,4,5-Tetrahydrodipicolinate  (cytosol)
   Genes: unknown gene

Genes: Latilactobacillus_curvatus_ELA214061__testmultiplegenomes.RAST.CDS.787, Latilactobacillus_curvatus_ELA214061__testmultiplegenomes.RAST.CDS.483